CH (cumbof/muODE): succinate to plastoquinol oxidase
Organism: an organism or community that the file does not name
7 reactions and 1 gene.

1. fumarate reductase (rxn08527_c0), EC 1.3.5.1
   Fumarate + Menaquinol 8 -> Succinate + Menaquinone 8  (cytosol)
   Genes: CP036523_1_1683

2. fumarate reductase complex (i.e. FRD, involved in anaerobic respiration, repressed in aerobic respiration) (rxn09272_c0), EC 1.3.5.1
   Succinate + Ubiquinone-8 -> Fumarate + Ubiquinol-8  (cytosol)
   Genes: CP036523_1_1683

3. fumarate reductase (rxn08528_c0), EC 1.3.5.1
   Fumarate + 2-Demethylmenaquinol 8 -> Succinate + 2-Demethylmenaquinone 8  (cytosol)
   Genes: CP036523_1_1683

4. Succinic dehydrogenase (rxn09417_c0), EC 1.3.5.1
   Succinate + Ubiquinone-6 -> Fumarate + Ubiquinol-6  (cytosol)
   Genes: CP036523_1_1683

5. fumarate reductase (rxn10619_c0), EC 1.3.5.1
   Fumarate + Menaquinol6 -> Succinate + Menaquinone6  (cytosol)
   Genes: CP036523_1_1683

6. succinate dehydrogenase (menaquinol 7:0 proton) (rxn13706_c0), EC 1.3.5.1
   Fumarate [cytosol] + mql7 [extracellular space] <-> Succinate [cytosol] + Menaquinone 7 [extracellular space]
   Genes: CP036523_1_1683

7. succinate dehydrogenase (methylmenaquinol 7: 0proton) (rxn13707_c0), EC 1.3.5.1
   Fumarate [cytosol] + methymenaquinol 7 [extracellular space] -> Succinate [cytosol] + methylmenaquinone 7 [extracellular space]
   Genes: CP036523_1_1683